A KEGG organism pathway
Organism: Microcystis panniformis (Prokaryotes > Bacteria > Cyanobacteriota > Microcystis)
Genes are placed on KEGG's reference pathway by orthology. The organism may not use every step.

Reaction sequence 1
(1) CO2 + D-Ribulose 1,5-bisphosphate => 3-Phospho-D-glycerate. D-Ribulose 1,5-bisphosphate + CO2 + H2O <=> 2 3-Phospho-D-glycerate (R00024, EC 4.1.1.39). Catalysed by ribulose-bisphosphate carboxylase large chain: VL20_3428; ribulose-bisphosphate carboxylase small chain: VL20_3426.
(2) 3-Phospho-D-glycerate <=> 3-Phospho-D-glyceroyl phosphate. ATP + 3-Phospho-D-glycerate <=> ADP + 3-Phospho-D-glyceroyl phosphate (R01512, EC 2.7.2.3). Catalysed by phosphoglycerate kinase: VL20_2588.
(3) 3-Phospho-D-glyceroyl phosphate <=> D-Glyceraldehyde 3-phosphate. D-Glyceraldehyde 3-phosphate + Orthophosphate + NAD+ <=> 3-Phospho-D-glyceroyl phosphate + NADH + H+ (R01061, EC 1.2.1.12, 1.2.1.59). Catalysed by glyceraldehyde 3-phosphate dehydrogenase (phosphorylating): VL20_5698; glyceraldehyde-3-phosphate dehydrogenase (NAD(P)+) (phosphorylating): VL20_4417. Alternatively: D-Glyceraldehyde 3-phosphate + Orthophosphate + NADP+ <=> 3-Phospho-D-glyceroyl phosphate + NADPH + H+ (R01063, EC 1.2.1.59). Catalysed by glyceraldehyde-3-phosphate dehydrogenase (NAD(P)+) (phosphorylating): VL20_4417.
(4) D-Glyceraldehyde 3-phosphate <=> Glycerone phosphate (R01015, EC 5.3.1.1). Catalysed by triosephosphate isomerase (TIM): VL20_2381.
(5) D-Glyceraldehyde 3-phosphate + Glycerone phosphate <=> D-Fructose 1,6-bisphosphate. D-Fructose 1,6-bisphosphate <=> Glycerone phosphate + D-Glyceraldehyde 3-phosphate (R01068, EC 4.1.2.13). Catalysed by fructose-bisphosphate aldolase, class II: VL20_798.
(6) D-Fructose 1,6-bisphosphate => D-Fructose 6-phosphate. D-Fructose 1,6-bisphosphate + H2O <=> D-Fructose 6-phosphate + Orthophosphate (R00762, EC 3.1.3.11). Catalysed by fructose-1,6-bisphosphatase I: VL20_3917; fructose-1,6-bisphosphatase II / sedoheptulose-1,7-bisphosphatase: VL20_5301.
(7) D-Fructose 6-phosphate + D-Glyceraldehyde 3-phosphate <=> D-Erythrose 4-phosphate + D-Xylulose 5-phosphate (R01067, EC 2.2.1.1). Catalysed by transketolase: VL20_2421, VL20_2422, VL20_4106.
(8) D-Erythrose 4-phosphate + Glycerone phosphate => Sedoheptulose 1,7-bisphosphate. Sedoheptulose 1,7-bisphosphate <=> Glycerone phosphate + D-Erythrose 4-phosphate (R01829, EC 4.1.2.13). Catalysed by fructose-bisphosphate aldolase, class II: VL20_798.
(9) From the product of step 7: D-Erythrose 4-phosphate + D-Fructose 6-phosphate <=> Sedoheptulose 7-phosphate + D-Glyceraldehyde 3-phosphate. Sedoheptulose 7-phosphate + D-Glyceraldehyde 3-phosphate <=> D-Erythrose 4-phosphate + D-Fructose 6-phosphate (R08575, EC 2.2.1.2). Catalysed by transaldolase: VL20_2660.
(10) From the product of step 8: Sedoheptulose 1,7-bisphosphate => Sedoheptulose 7-phosphate. Sedoheptulose 1,7-bisphosphate + H2O <=> Sedoheptulose 7-phosphate + Orthophosphate (R01845, EC 3.1.3.11, 3.1.3.37). Catalysed by fructose-1,6-bisphosphatase II / sedoheptulose-1,7-bisphosphatase: VL20_5301.
(11) Sedoheptulose 7-phosphate + D-Glyceraldehyde 3-phosphate <=> D-Ribose 5-phosphate + D-Xylulose 5-phosphate (R01641, EC 2.2.1.1). Catalysed by transketolase: VL20_2421, VL20_2422, VL20_4106.
(12) D-Ribose 5-phosphate <=> D-Ribulose 5-phosphate (R01056, EC 5.3.1.6). Catalysed by ribose 5-phosphate isomerase A: VL20_501.
(13) From the product of step 11: D-Xylulose 5-phosphate <=> D-Ribulose 5-phosphate. D-Ribulose 5-phosphate <=> D-Xylulose 5-phosphate (R01529, EC 5.1.3.1). Catalysed by ribulose-phosphate 3-epimerase: VL20_2238.
(14) D-Ribulose 5-phosphate => D-Ribulose 1,5-bisphosphate. ATP + D-Ribulose 5-phosphate <=> ADP + D-Ribulose 1,5-bisphosphate (R01523, EC 2.7.1.19). Catalysed by phosphoribulokinase: VL20_5540.

Reaction sequence 2
(1) beta-D-Glucose 6-phosphate => D-Glucono-1,5-lactone 6-phosphate. beta-D-Glucose 6-phosphate + NADP+ <=> D-Glucono-1,5-lactone 6-phosphate + NADPH + H+ (R02736, EC 1.1.1.363, 1.1.1.49). Catalysed by glucose-6-phosphate 1-dehydrogenase: VL20_2584. Alternatively: beta-D-Glucose 6-phosphate + NAD+ <=> D-Glucono-1,5-lactone 6-phosphate + NADH + H+ (R10907, EC 1.1.1.363). Catalysed by glucose-6-phosphate 1-dehydrogenase: VL20_2584.
(2) D-Glucono-1,5-lactone 6-phosphate => 6-Phospho-D-gluconate. D-Glucono-1,5-lactone 6-phosphate + H2O <=> 6-Phospho-D-gluconate (R02035, EC 3.1.1.31). Catalysed by 6-phosphogluconolactonase: VL20_2377.
(3) 6-Phospho-D-gluconate => D-Ribulose 5-phosphate. 6-Phospho-D-gluconate + NADP+ <=> D-Ribulose 5-phosphate + CO2 + NADPH + H+ (R01528, EC 1.1.1.44). Catalysed by 6-phosphogluconate dehydrogenase: VL20_4704. Alternatively: 6-Phospho-D-gluconate + NAD+ <=> D-Ribulose 5-phosphate + CO2 + NADH + H+ (R10221, EC 1.1.1.343). Catalysed by 6-phosphogluconate dehydrogenase: VL20_4704.
(4) D-Ribulose 5-phosphate <=> D-Xylulose 5-phosphate. Reaction R01529 (VL20_2238), as in step 13 of reaction sequence 1.
(5) From the product of step 3: D-Ribulose 5-phosphate <=> D-Ribose 5-phosphate. Reaction R01056 (VL20_501), as in step 12 of reaction sequence 1.
(6) D-Ribose 5-phosphate + D-Xylulose 5-phosphate <=> Sedoheptulose 7-phosphate + D-Glyceraldehyde 3-phosphate. Reaction R01641 (VL20_2421, VL20_2422, VL20_4106), as in step 11 of reaction sequence 1.
(7) Sedoheptulose 7-phosphate + D-Glyceraldehyde 3-phosphate <=> D-Erythrose 4-phosphate + D-Fructose 6-phosphate. Reaction R08575 (VL20_2660), as in step 9 of reaction sequence 1.
(8) D-Erythrose 4-phosphate + D-Xylulose 5-phosphate <=> D-Fructose 6-phosphate + D-Glyceraldehyde 3-phosphate. Reaction R01067 (VL20_2421, VL20_2422, VL20_4106), as in step 7 of reaction sequence 1.
(9) D-Fructose 6-phosphate <=> alpha-D-Glucose 6-phosphate. alpha-D-Glucose 6-phosphate <=> D-Fructose 6-phosphate (R13199, EC 5.3.1.9). Catalysed by glucose-6-phosphate isomerase: VL20_5786.
(10) alpha-D-Glucose 6-phosphate <=> beta-D-Glucose 6-phosphate (R02739, EC 5.3.1.9). Catalysed by glucose-6-phosphate isomerase: VL20_5786.

Reaction sequence 3
(1) alpha-D-Glucose => alpha-D-Glucose 6-phosphate. ATP + alpha-D-Glucose <=> ADP + alpha-D-Glucose 6-phosphate (R01786, EC 2.7.1.2). Catalysed by glucokinase: VL20_4953; glucokinase: VL20_4074.
(2) alpha-D-Glucose 6-phosphate <=> D-Fructose 6-phosphate. Reaction R13199 (VL20_5786), as in step 9 of reaction sequence 2.
(3) D-Fructose 6-phosphate => D-Fructose 1,6-bisphosphate. ATP + D-Fructose 6-phosphate <=> ADP + D-Fructose 1,6-bisphosphate (R00756, EC 2.7.1.11). Catalysed by ATP-dependent phosphofructokinase / diphosphate-dependent phosphofructokinase: VL20_1568, VL20_5513.
(4) D-Fructose 1,6-bisphosphate <=> Glycerone phosphate + D-Glyceraldehyde 3-phosphate. Reaction R01068 (VL20_798), as in step 5 of reaction sequence 1.
(5) Glycerone phosphate <=> D-Glyceraldehyde 3-phosphate. Reaction R01015 (VL20_2381), as in step 4 of reaction sequence 1.
(6) D-Glyceraldehyde 3-phosphate <=> 3-Phospho-D-glyceroyl phosphate. Reaction R01061 (VL20_5698, VL20_4417), as in step 3 of reaction sequence 1. Alternatively: Reaction R01063 (VL20_4417), as in step 3 of reaction sequence 1.
(7) 3-Phospho-D-glyceroyl phosphate <=> 3-Phospho-D-glycerate. Reaction R01512 (VL20_2588), as in step 2 of reaction sequence 1.
(8) 3-Phospho-D-glycerate <=> 2-Phospho-D-glycerate. 2-Phospho-D-glycerate <=> 3-Phospho-D-glycerate (R01518, EC 5.4.2.11, 5.4.2.12). Catalysed by 2,3-bisphosphoglycerate-dependent phosphoglycerate mutase: VL20_406; 2,3-bisphosphoglycerate-independent phosphoglycerate mutase: VL20_6083.
(9) 2-Phospho-D-glycerate <=> Phosphoenolpyruvate. 2-Phospho-D-glycerate <=> Phosphoenolpyruvate + H2O (R00658, EC 4.2.1.11). Catalysed by enolase 1/2/3: VL20_5725.
(10) Phosphoenolpyruvate => Pyruvate. ATP + Pyruvate <=> ADP + Phosphoenolpyruvate (R00200, EC 2.7.1.40). Catalysed by pyruvate kinase: VL20_1230, VL20_407, VL20_5177.

Reaction sequence 4
(1) Oxaloacetate + Acetyl-CoA <=> Citrate. Citrate + CoA <=> Acetyl-CoA + H2O + Oxaloacetate (R00351, EC 2.3.3.5). Catalysed by 2-methylcitrate synthase: VL20_1298.
(2) Citrate => Isocitrate. Citrate <=> cis-Aconitate + H2O (R01325, EC 4.2.1.3). Catalysed by aconitate hydratase 2 / 2-methylisocitrate dehydratase: VL20_2284. Then: Isocitrate <=> cis-Aconitate + H2O (R01900, EC 4.2.1.3). Catalysed by aconitate hydratase 2 / 2-methylisocitrate dehydratase: VL20_2284. Alternatively: Citrate <=> Isocitrate (R01324, EC 4.2.1.3). Catalysed by aconitate hydratase 2 / 2-methylisocitrate dehydratase: VL20_2284.
(3) Isocitrate => 2-Oxoglutarate. Isocitrate + NADP+ <=> Oxalosuccinate + NADPH + H+ (R01899, EC 1.1.1.42). Catalysed by isocitrate dehydrogenase: VL20_2156. Then: Oxalosuccinate <=> 2-Oxoglutarate + CO2 (R00268, EC 1.1.1.42). Catalysed by isocitrate dehydrogenase: VL20_2156. Alternatively: Isocitrate + NADP+ <=> 2-Oxoglutarate + CO2 + NADPH + H+ (R00267, EC 1.1.1.42). Catalysed by isocitrate dehydrogenase: VL20_2156. Alternatively: Isocitrate + NAD+ <=> 2-Oxoglutarate + CO2 + NADH + H+ (R00709, EC 1.1.1.41). Catalysed by isocitrate dehydrogenase (NAD+): VL20_4668.

Reaction sequence 5
(1) Glycine + Lipoylprotein <=> [Protein]-S8-aminomethyldihydrolipoyllysine + CO2 (R03425, EC 1.4.4.2). Catalysed by glycine cleavage system P protein (glycine dehydrogenase): VL20_5605.
(2) [Protein]-S8-aminomethyldihydrolipoyllysine + Tetrahydrofolate <=> Dihydrolipoylprotein + 5,10-Methylenetetrahydrofolate + Ammonia (R04125, EC 2.1.2.10). Catalysed by glycine cleavage system T protein (aminomethyltransferase): VL20_658.
(3) Dihydrolipoylprotein => Lipoylprotein. Dihydrolipoylprotein + NAD+ <=> Lipoylprotein + NADH + H+ (R03815, EC 1.8.1.4). Catalysed by dihydrolipoyl dehydrogenase: VL20_5845.
(4) From the substrate of step 2: Glycine + Tetrahydrofolate => Ammonia + 5,10-Methylenetetrahydrofolate. Glycine + Tetrahydrofolate + NAD+ <=> 5,10-Methylenetetrahydrofolate + Ammonia + CO2 + NADH + H+ (R01221, EC 1.4.1.27). Catalysed by glycine cleavage system P protein (glycine dehydrogenase): VL20_5605; dihydrolipoyl dehydrogenase: VL20_5845; glycine cleavage system T protein (aminomethyltransferase): VL20_658; glycine cleavage system H protein: VL20_786.

Reaction sequence 6
(1) Pyruvate + Thiamin diphosphate => 2-(alpha-Hydroxyethyl)thiamine diphosphate. Pyruvate + Thiamin diphosphate <=> 2-(alpha-Hydroxyethyl)thiamine diphosphate + CO2 (R00014, EC 1.2.4.1). Catalysed by pyruvate dehydrogenase E1 component subunit alpha: VL20_2564; pyruvate dehydrogenase E1 component subunit beta: VL20_1263.
(2) 2-(alpha-Hydroxyethyl)thiamine diphosphate + Enzyme N6-(lipoyl)lysine <=> [Dihydrolipoyllysine-residue acetyltransferase] S-acetyldihydrolipoyllysine + Thiamin diphosphate (R03270, EC 1.2.4.1). Catalysed by pyruvate dehydrogenase E1 component subunit alpha: VL20_2564; pyruvate dehydrogenase E1 component subunit beta: VL20_1263.
(3) [Dihydrolipoyllysine-residue acetyltransferase] S-acetyldihydrolipoyllysine => Acetyl-CoA + Enzyme N6-(dihydrolipoyl)lysine. Acetyl-CoA + Enzyme N6-(dihydrolipoyl)lysine <=> CoA + [Dihydrolipoyllysine-residue acetyltransferase] S-acetyldihydrolipoyllysine (R02569, EC 2.3.1.12). Catalysed by pyruvate dehydrogenase E2 component (dihydrolipoyllysine-residue acetyltransferase): VL20_732.
* Alternative to steps 1-3: Pyruvate => Acetyl-CoA. Pyruvate + CoA + NAD+ <=> Acetyl-CoA + CO2 + NADH + H+ (R00209, EC 1.2.1.104). Catalysed by pyruvate dehydrogenase E1 component subunit alpha: VL20_2564; pyruvate dehydrogenase E1 component subunit beta: VL20_1263; dihydrolipoyl dehydrogenase: VL20_5845; pyruvate dehydrogenase E2 component (dihydrolipoyllysine-residue acetyltransferase): VL20_732. Alternatively: 2 Reduced ferredoxin + Acetyl-CoA + CO2 + 2 H+ <=> 2 Oxidized ferredoxin + Pyruvate + CoA (R01196, EC 1.2.7.1). Catalysed by pyruvate-ferredoxin/flavodoxin oxidoreductase: VL20_5510. Alternatively: Pyruvate + CoA + Oxidized flavodoxin <=> Acetyl-CoA + CO2 + Reduced flavodoxin (R10866, EC 1.2.8.1). Catalysed by pyruvate-ferredoxin/flavodoxin oxidoreductase: VL20_5510.
(4) Enzyme N6-(dihydrolipoyl)lysine => Enzyme N6-(lipoyl)lysine. Enzyme N6-(dihydrolipoyl)lysine + NAD+ <=> Enzyme N6-(lipoyl)lysine + NADH + H+ (R07618, EC 1.8.1.4). Catalysed by dihydrolipoyl dehydrogenase: VL20_5845.

Reaction sequence 7
(1) L-Serine => O-Acetyl-L-serine. L-Serine + Acetyl-CoA <=> O-Acetyl-L-serine + CoA (R00586, EC 2.3.1.30). Catalysed by serine O-acetyltransferase: VL20_3172, VL20_6033.
(2) O-Acetyl-L-serine + Hydrogen sulfide => L-Cysteine. O-Acetyl-L-serine + Hydrogen sulfide <=> L-Cysteine + Acetate (R00897, EC 2.5.1.47). Catalysed by cysteine synthase: VL20_1666, VL20_2447, VL20_2675.

Reaction sequence 8
(1) Acetyl-CoA <=> Acetyl phosphate. Acetyl-CoA + Orthophosphate <=> CoA + Acetyl phosphate (R00230, EC 2.3.1.8). Catalysed by phosphate acetyltransferase: VL20_2319.
(2) Acetyl phosphate <=> Acetate. ATP + Acetate <=> ADP + Acetyl phosphate (R00315, EC 2.7.2.1). Catalysed by acetate kinase: VL20_544.

Reaction sequence 9 (genes listed for only part of it)
(1) Acetyl-CoA <=> Pyruvate. Reaction R01196 (VL20_5510), as in the alternative to steps 1-3 of reaction sequence 6. Alternatively: Reaction R10866 (VL20_5510), as in the alternative to steps 1-3 of reaction sequence 6.
(2) Pyruvate => Phosphoenolpyruvate. ATP + Pyruvate + H2O <=> AMP + Phosphoenolpyruvate + Orthophosphate (R00199, EC 2.7.9.2). Catalysed by pyruvate, water dikinase: VL20_3104, VL20_520.
(3) Phosphoenolpyruvate => Oxaloacetate. Orthophosphate + Oxaloacetate <=> H2O + Phosphoenolpyruvate + CO2 (R00345, EC 4.1.1.31). Catalysed by phosphoenolpyruvate carboxylase: VL20_5586.
(4) Oxaloacetate <=> (S)-Malate. Reaction R00342. No gene is listed for this step.
(5) (S)-Malate <=> Fumarate. (S)-Malate <=> Fumarate + H2O (R01082, EC 4.2.1.2). Catalysed by fumarate hydratase, class II: VL20_1116.
(6) Fumarate <=> Succinate. Quinone + Succinate <=> Hydroquinone + Fumarate (R02164, EC 1.3.5.1). Catalysed by succinate dehydrogenase flavoprotein subunit: VL20_335; succinate dehydrogenase iron-sulfur subunit: VL20_1846; succinate dehydrogenase cytochrome b subunit: VL20_6054.
(7) Succinate <=> Succinyl-CoA. ATP + Succinate + CoA <=> ADP + Orthophosphate + Succinyl-CoA (R00405, EC 6.2.1.5). Catalysed by succinyl-CoA synthetase alpha subunit: VL20_5288; succinyl-CoA synthetase beta subunit: VL20_5289.
(8) Succinyl-CoA <=> 2-Oxoglutarate. Reaction R01197. No gene is listed for this step.
(9) 2-Oxoglutarate <=> Isocitrate. Reaction R00267 (VL20_2156), as in step 3 of reaction sequence 4.
(10) Isocitrate => cis-Aconitate. Reaction R01900 (VL20_2284), as in step 2 of reaction sequence 4.
(11) cis-Aconitate => Citrate. Reaction R01325 (VL20_2284), as in step 2 of reaction sequence 4.
(12) Citrate => (3S)-Citryl-CoA. Reaction R01322. No gene is listed for this step.
(13) (3S)-Citryl-CoA => Oxaloacetate + Acetyl-CoA. Reaction R00354. No gene is listed for this step.

Further reactions
* Acetyl-CoA => Malonyl-CoA. ATP + Acetyl-CoA + HCO3- <=> ADP + Orthophosphate + Malonyl-CoA (R00742, EC 6.4.1.2). Catalysed by acetyl-CoA carboxylase, biotin carboxylase subunit: VL20_5781; acetyl-CoA carboxylase carboxyl transferase subunit alpha: VL20_216; acetyl-CoA carboxylase carboxyl transferase subunit beta: VL20_949; acetyl-CoA carboxylase biotin carboxyl carrier protein: VL20_271.
* Acetoacetyl-CoA <=> Acetyl-CoA. 2 Acetyl-CoA <=> CoA + Acetoacetyl-CoA (R00238, EC 2.3.1.9). Catalysed by acetyl-CoA C-acetyltransferase: VL20_2952.
* Acetoacetyl-CoA <=> (R)-3-Hydroxybutanoyl-CoA. (R)-3-Hydroxybutanoyl-CoA + NADP+ <=> Acetoacetyl-CoA + NADPH + H+ (R01977, EC 1.1.1.36). Catalysed by acetoacetyl-CoA reductase: VL20_2951.
* D-Ribulose 1,5-bisphosphate => 2-Phosphoglycolate + 3-Phospho-D-glycerate. D-Ribulose 1,5-bisphosphate + Oxygen <=> 3-Phospho-D-glycerate + 2-Phosphoglycolate (R03140, EC 4.1.1.39). Catalysed by ribulose-bisphosphate carboxylase large chain: VL20_3428; ribulose-bisphosphate carboxylase small chain: VL20_3426.
* D-Glycerate => 3-Phospho-D-glycerate. ATP + D-Glycerate <=> ADP + 3-Phospho-D-glycerate (R01514, EC 2.7.1.31). Catalysed by D-glycerate 3-kinase: VL20_5819.
* (S)-Malate <=> Pyruvate. (S)-Malate + NAD+ <=> Pyruvate + CO2 + NADH + H+ (R00214, EC 1.1.1.38). Catalysed by malate dehydrogenase (oxaloacetate-decarboxylating): VL20_197.
* Acetate => Acetyl-CoA. ATP + Acetate + CoA <=> AMP + Diphosphate + Acetyl-CoA (R00235, EC 6.2.1.1). Catalysed by acetyl-CoA synthetase: VL20_689.
* 10-Formyltetrahydrofolate => 5,10-Methenyltetrahydrofolate. 5,10-Methenyltetrahydrofolate + H2O <=> 10-Formyltetrahydrofolate + H+ (R01655, EC 3.5.4.9). Catalysed by methylenetetrahydrofolate dehydrogenase (NADP+) / methenyltetrahydrofolate cyclohydrolase: VL20_5921.
* 5,10-Methenyltetrahydrofolate => 5,10-Methylenetetrahydrofolate. 5,10-Methylenetetrahydrofolate + NADP+ <=> 5,10-Methenyltetrahydrofolate + NADPH (R01220, EC 1.5.1.5). Catalysed by methylenetetrahydrofolate dehydrogenase (NADP+) / methenyltetrahydrofolate cyclohydrolase: VL20_5921.
* 5,10-Methylenetetrahydrofolate => 5-Methyltetrahydrofolate. 5-Methyltetrahydrofolate + NAD+ <=> 5,10-Methylenetetrahydrofolate + NADH + H+ (R07168, EC 1.5.1.54). Catalysed by methylenetetrahydrofolate reductase (NADH): VL20_3785.
* Oxaloacetate => Phosphoenolpyruvate. ATP + Oxaloacetate <=> ADP + Phosphoenolpyruvate + CO2 (R00341, EC 4.1.1.49). Catalysed by phosphoenolpyruvate carboxykinase (ATP): VL20_1374.
* 3-Phospho-D-glycerate => 3-Phosphonooxypyruvate. 3-Phospho-D-glycerate + NAD+ <=> 3-Phosphonooxypyruvate + NADH + H+ (R01513, EC 1.1.1.95). Catalysed by D-3-phosphoglycerate dehydrogenase / 2-oxoglutarate reductase: VL20_5860.
* D-Ribose 5-phosphate <=> 5-Phospho-alpha-D-ribose 1-diphosphate. ATP + D-Ribose 5-phosphate <=> AMP + 5-Phospho-alpha-D-ribose 1-diphosphate (R01049, EC 2.7.6.1). Catalysed by ribose-phosphate pyrophosphokinase: VL20_3945.
* (Z)-But-2-ene-1,2,3-tricarboxylate <=> (2S,3R)-3-Hydroxybutane-1,2,3-tricarboxylate. (2S,3R)-3-Hydroxybutane-1,2,3-tricarboxylate <=> (Z)-But-2-ene-1,2,3-tricarboxylate + H2O (R04425, EC 4.2.1.99). Catalysed by aconitate hydratase 2 / 2-methylisocitrate dehydratase: VL20_2284.
* 2-Oxoglutarate => Succinyl-CoA. 2-Oxoglutarate + CoA + NAD+ <=> Succinyl-CoA + CO2 + NADH + H+ (R08549, EC 1.2.1.105). Catalysed by dihydrolipoyl dehydrogenase: VL20_5845.
* alpha-D-Glucose 6-phosphate <=> beta-D-Fructose 6-phosphate (R02740, EC 5.3.1.9). Catalysed by glucose-6-phosphate isomerase: VL20_5786.
* L-Serine => Ammonia + Pyruvate. L-Serine <=> Pyruvate + Ammonia (R00220, EC 4.3.1.19). Catalysed by threonine dehydratase: VL20_5328.
* Formaldehyde => Formate. S-(Hydroxymethyl)glutathione + NAD+ <=> S-Formylglutathione + NADH + H+ (R06983, EC 1.1.1.284). Catalysed by S-(hydroxymethyl)glutathione dehydrogenase / alcohol dehydrogenase: VL20_5043.

This pathway is Carbon metabolism - Microcystis panniformis.
KEGG pathway mpk01200
Class: Pathway map

Carbon metabolism is the most basic aspect of life. This map presents an overall view of central carbon metabolism, where the number of carbons is shown for each compound denoted by a circle, excluding a cofactor (CoA, CoM, THF, or THMPT) that is replaced by an asterisk. The map contains carbon utilization pathways of glycolysis (map00010), pentose phosphate pathway (map00030), and citrate cycle (map00020), and six known carbon fixation pathways (map00710 and map00720) as well as some pathways of methane metabolism (map00680). The six carbon fixation pathways are: (1) reductive pentose phosphate cycle (Calvin cycle) in plants and cyanobacteria that perform oxygenic photosynthesis, (2) reductive citrate cycle in photosynthetic green sulfur bacteria and some chemolithoautotrophs, (3) 3-hydroxypropionate bi-cycle in photosynthetic green nonsulfur bacteria, two variants of 4-hydroxybutyrate pathways in Crenarchaeota called (4) hydroxypropionate-hydroxybutyrate cycle and (5) dicarboxylate-hydroxybutyrate cycle, and (6) reductive acetyl-CoA pathway in methanogenic bacteria.

Modules complete in this genome
* Cysteine biosynthesis, serine => cysteine (M00021)
* Citrate cycle, first carbon oxidation, oxaloacetate => 2-oxoglutarate (M00010)
* Glycolysis, core module involving three-carbon compounds (M00002)
* Pentose phosphate pathway (Pentose phosphate cycle) (M00004)
* PRPP biosynthesis, ribose-5P => PRPP (M00005)
* Pentose phosphate pathway, oxidative phase, glucose-6P => ribulose-5P (M00006)
* Glycolysis (Embden-Meyerhof pathway), glucose => pyruvate (M00001)
* Pentose phosphate pathway, non-oxidative phase, fructose-6P => ribose-5P (M00007)
* Glycine cleavage system (M00621)
* Phosphate acetyltransferase-acetate kinase pathway, acetyl-CoA => acetate (M00579)
* Pyruvate oxidation, pyruvate => acetyl-CoA (M00307)
* Reductive pentose phosphate cycle (Calvin cycle) (M00165)
